Threonine and Lysine Metabolism in an organism or community that the file does not name
Subsystem of P2_F9 (Mvgnu/glyclact), a genome-scale metabolic model of an organism or community that the file does not name. It holds 16 reactions and 24 genes.
The model file names no subsystems; reactions are grouped by the subsystem or pathway that their identifiers have in BiGG, VMH, KEGG or MetaCyc, so a group may be only a fragment of its pathway.

reaction | equation | compartment | EC | gene rule | PMID
ASPK: Aspartate kinase | L-Aspartate + ATP <-> 4-Phospho-L-aspartate + ADP | cytosol | 2.7.2.4 | MMFFGEPD_00639 or MMFFGEPD_00982 | -
ASAD: Aspartate-semialdehyde dehydrogenase | L-Aspartate 4-semialdehyde + Nicotinamide adenine dinucleotide phosphate + Phosphate <-> 4-Phospho-L-aspartate + H+ + Nicotinamide adenine dinucleotide phosphate - reduced | cytosol | 1.2.1.11 | MMFFGEPD_00638 or MMFFGEPD_02872 | -
ATHRDHr: L-allo-threonine dehydrogenase | L-Allo-threonine + Nicotinamide adenine dinucleotide phosphate <-> L-2-Amino-3-oxobutanoate + H+ + Nicotinamide adenine dinucleotide phosphate - reduced | cytosol | 1.1.1.381 | MMFFGEPD_00238 | -
HSDy: Homoserine dehydrogenase (NADPH) | L-Homoserine + Nicotinamide adenine dinucleotide phosphate <-> L-Aspartate 4-semialdehyde + H+ + Nicotinamide adenine dinucleotide phosphate - reduced | cytosol | 1.1.1.3 | MMFFGEPD_02676 or MMFFGEPD_03202 | -
DHDPS: Dihydrodipicolinate synthase | L-Aspartate 4-semialdehyde + Pyruvate -> 2,3-Dihydrodipicolinate + 2 H2O + H+ | cytosol | - | MMFFGEPD_00640 or MMFFGEPD_02460 | -
DHDPRy: Dihydrodipicolinate reductase (NADPH) | 2,3-Dihydrodipicolinate + H+ + Nicotinamide adenine dinucleotide phosphate - reduced -> Nicotinamide adenine dinucleotide phosphate + 2,3,4,5-Tetrahydrodipicolinate | cytosol | 1.3.1.26 | MMFFGEPD_01208 | -
THDPS: Tetrahydrodipicolinate succinylase | H2O + Succinyl-CoA + 2,3,4,5-Tetrahydrodipicolinate -> Coenzyme A + N-Succinyl-2-L-amino-6-oxoheptanedioate | cytosol | 2.3.1.117 | - | -
SDPTA: Succinyldiaminopimelate transaminase | 2-Oxoglutarate + N-Succinyl-LL-2,6-diaminoheptanedioate <-> L-Glutamate + N-Succinyl-2-L-amino-6-oxoheptanedioate | cytosol | 2.6.1.17 | MMFFGEPD_01368 or MMFFGEPD_02528 | -
HSK: Homoserine kinase | ATP + L-Homoserine -> ADP + H+ + O-Phospho-L-homoserine | cytosol | 2.7.1.39 | MMFFGEPD_00842 | -
THRS: Threonine synthase | H2O + O-Phospho-L-homoserine -> Phosphate + L-Threonine | cytosol | 4.2.3.1 | MMFFGEPD_00843 | -
SDPDS: Succinyl-diaminopimelate desuccinylase | H2O + N-Succinyl-LL-2,6-diaminoheptanedioate -> LL-2,6-Diaminoheptanedioate + Succinate | cytosol | 3.5.1.18 | MMFFGEPD_00225 or MMFFGEPD_02982 or MMFFGEPD_04048 | -
DAPE: Diaminopimelate epimerase | LL-2,6-Diaminoheptanedioate <-> Meso-2,6-Diaminoheptanedioate | cytosol | 5.1.1.7 | MMFFGEPD_01754 or MMFFGEPD_02193 | -
DAPDC: Diaminopimelate decarboxylase | Meso-2,6-Diaminoheptanedioate + H+ -> CO2 + L-Lysine | cytosol | 4.1.1.20 | MMFFGEPD_05710 | -
LYSAM: Lysine 2,3-aminomutase | L-Lysine <-> (3S)-3,6-Diaminohexanoate | cytosol | 5.4.3.2 | MMFFGEPD_02979 | -
LYSDC: Lysine decarboxylase | H+ + L-Lysine -> 1,5-Diaminopentane + CO2 | cytosol | 4.1.1.18 | MMFFGEPD_02079 or MMFFGEPD_05112 or MMFFGEPD_05578 | -
THRA2: L-allo-Threonine Aldolase | L-Allo-threonine -> Acetaldehyde + Glycine | cytosol | - | - | -

Genes: MMFFGEPD_00638, MMFFGEPD_02872, MMFFGEPD_00639, MMFFGEPD_00982, MMFFGEPD_00238, MMFFGEPD_05710, MMFFGEPD_01754, MMFFGEPD_02193, MMFFGEPD_01208, MMFFGEPD_00640, MMFFGEPD_02460, MMFFGEPD_02676, MMFFGEPD_03202, MMFFGEPD_00842, MMFFGEPD_02979, MMFFGEPD_02079, MMFFGEPD_05112, MMFFGEPD_05578, MMFFGEPD_00225, MMFFGEPD_02982, MMFFGEPD_04048, MMFFGEPD_01368, MMFFGEPD_02528, MMFFGEPD_00843